Lipoic acid metabolism - Alteromonas sp. BL110
KEGG pathway alta00785
Organism: Alteromonas sp. BL110 (Prokaryotes > Bacteria > other Gammaproteobacteria > Alteromonas)
Projected from a reference pathway through KEGG orthologs, so not all of it need apply to this organism.
Only part of this genome's gene assignments is listed here.
Class: Metabolism > Metabolism of cofactors and vitamins

Lipoic acid biosynthesis, plants and bacteria, octanoyl-ACP => dihydrolipoyl-E2/H (module M00881, complete in this genome)
(1) Octanoyl-[acp] => [Lipoyl-carrier protein E2]-N6-octanoyl-L-lysine. Octanoyl-[acp] + Lipoyl-carrier protein E2 <=> [Lipoyl-carrier protein E2]-N6-octanoyl-L-lysine + Acyl-carrier protein (R12427, EC 2.3.1.181). Catalysed by lipoyl(octanoyl) transferase: lipB (D1814_18350).
(2) [Lipoyl-carrier protein E2]-N6-octanoyl-L-lysine => Enzyme N6-(dihydrolipoyl)lysine. [Lipoyl-carrier protein E2]-N6-octanoyl-L-lysine + [Fe-S] cluster scaffold protein carrying a [4Fe-4S]2+ cluster + 2 S-Adenosyl-L-methionine + 2 Reduced [2Fe-2S] ferredoxin + 8 H+ <=> Enzyme N6-(dihydrolipoyl)lysine + [Fe-S] cluster scaffold protein + 2 Hydrogen sulfide + 4 Fe2+ + 2 L-Methionine + 2 5'-Deoxyadenosine + 2 Oxidized [2Fe-2S] ferredoxin (R12423, EC 2.8.1.8). Catalysed by lipoyl synthase: lipA (D1814_18355).
(3) From the substrate of step 1: Octanoyl-[acp] => [Glycine cleavage system H]-N6-octanoyl-L-lysine. Octanoyl-[acp] + Glycine cleavage system H <=> [Glycine cleavage system H]-N6-octanoyl-L-lysine + Acyl-carrier protein (R12428, EC 2.3.1.181). Catalysed by lipoyl(octanoyl) transferase: lipB.
(4) [Glycine cleavage system H]-N6-octanoyl-L-lysine => Dihydrolipoylprotein. [Glycine cleavage system H]-N6-octanoyl-L-lysine + [Fe-S] cluster scaffold protein carrying a [4Fe-4S]2+ cluster + 2 S-Adenosyl-L-methionine + 2 Reduced [2Fe-2S] ferredoxin + 8 H+ <=> Dihydrolipoylprotein + [Fe-S] cluster scaffold protein + 2 Hydrogen sulfide + 4 Fe2+ + 2 L-Methionine + 2 5'-Deoxyadenosine + 2 Oxidized [2Fe-2S] ferredoxin (R12424, EC 2.8.1.8). Catalysed by lipoyl synthase: lipA.

Glycine cleavage system (module M00621, partly present)
(1) Glycine + Lipoylprotein => [Protein]-S8-aminomethyldihydrolipoyllysine + CO2. Reaction R03425.
(2) [Protein]-S8-aminomethyldihydrolipoyllysine + Tetrahydrofolate <=> Dihydrolipoylprotein + 5,10-Methylenetetrahydrofolate + Ammonia (R04125, EC 2.1.2.10). Catalysed by glycine cleavage system T protein (aminomethyltransferase): gcvT (D1814_12970).
(3) Dihydrolipoylprotein <=> Lipoylprotein. Dihydrolipoylprotein + NAD+ <=> Lipoylprotein + NADH + H+ (R03815, EC 1.8.1.4). Catalysed by dihydrolipoyl dehydrogenase: lpdA (D1814_12820).
(4) From the substrate of step 2: Glycine + Tetrahydrofolate => Ammonia + 5,10-Methylenetetrahydrofolate. Glycine + Tetrahydrofolate + NAD+ <=> 5,10-Methylenetetrahydrofolate + Ammonia + CO2 + NADH + H+ (R01221, EC 1.4.1.27). Catalysed by dihydrolipoyl dehydrogenase: lpdA; glycine cleavage system T protein (aminomethyltransferase): gcvT; glycine cleavage system H protein: gcvH (D1814_12975).

Further reactions
Pyruvate + Thiamin diphosphate => 2-(alpha-Hydroxyethyl)thiamine diphosphate. Pyruvate + Thiamin diphosphate <=> 2-(alpha-Hydroxyethyl)thiamine diphosphate + CO2 (R00014, EC 1.2.4.1). Catalysed by pyruvate dehydrogenase E1 component: aceE (D1814_12810).
2-(alpha-Hydroxyethyl)thiamine diphosphate + Enzyme N6-(lipoyl)lysine <=> [Dihydrolipoyllysine-residue acetyltransferase] S-acetyldihydrolipoyllysine + Thiamin diphosphate (R03270, EC 1.2.4.1). Catalysed by pyruvate dehydrogenase E1 component: aceE.
Enzyme N6-(dihydrolipoyl)lysine <=> Enzyme N6-(lipoyl)lysine. Enzyme N6-(dihydrolipoyl)lysine + NAD+ <=> Enzyme N6-(lipoyl)lysine + NADH + H+ (R07618, EC 1.8.1.4). Catalysed by dihydrolipoyl dehydrogenase: lpdA.
2-Oxoglutarate + Thiamin diphosphate => 3-Carboxy-1-hydroxypropyl-ThPP. 2-Oxoglutarate + Thiamin diphosphate <=> 3-Carboxy-1-hydroxypropyl-ThPP + CO2 (R00621, EC 1.2.4.2). Catalysed by 2-oxoglutarate dehydrogenase E1 component: sucA (D1814_17830).
3-Carboxy-1-hydroxypropyl-ThPP + Enzyme N6-(lipoyl)lysine <=> [Dihydrolipoyllysine-residue succinyltransferase] S-succinyldihydrolipoyllysine + Thiamin diphosphate (R03316, EC 1.2.4.2). Catalysed by 2-oxoglutarate dehydrogenase E1 component: sucA.

Modules complete in this genome
Lipoic acid biosynthesis, plants and bacteria, octanoyl-ACP => dihydrolipoyl-E2/H (M00881)
